One subsystem of 1950527.0 (lanl/friendlyNets), a genome-scale metabolic model of Bacteroidales bacterium UBA3834: 10 reactions and 5 genes.
The model file names no subsystems; reactions are grouped by the subsystem or pathway that their identifiers have in BiGG, VMH, KEGG or MetaCyc, so a group may be only a fragment of its pathway.

reaction | equation | compartment | EC | gene rule | PMID
D-ribulose 5-phosphate formate-lyase (L-3,4-dihydroxybutan-2-one 4-phosphate-forming) | D-Ribulose5-phosphate → Formate + 3-4-dihydroxy-2-butanone4-phosphate + H+ | cytosol | 4.1.99.12 | MDA3822822.1 | -
5-amino-6-(D-ribitylamino)uracil butanedionetransferase | 4--1-D-Ribitylamino-5-aminouracil + 3-4-dihydroxy-2-butanone4-phosphate → 6-7-Dimethyl-8--1-D-ribityllumazine + 2 H2O + Phosphate + H+ | cytosol | 2.5.1.78 | MDA3821635.1 | -
6,7-Dimethyl-8-(1-D-ribityl)lumazine:6,7-dimethyl-8-(1-D-ribityl)lumazine 2,3-butanediyltransferase | H+ + 2 6-7-Dimethyl-8--1-D-ribityllumazine → Riboflavin + 4--1-D-Ribitylamino-5-aminouracil | cytosol | 2.5.1.9 | MDA3821530.1 | -
ATP:riboflavin 5'-phosphotransferase | Riboflavin + ATP → FMN + ADP + H+ | cytosol | 2.7.1.26 | MDA3823394.1 | -
ATP:FMN adenylyltransferase | ATP + FMN → PPi + FAD | cytosol | 2.7.7.2 | MDA3823394.1 | -
GTP 7,8-8,9-dihydrolase (diphosphate-forming) | 3 H2O + GTP → 2,5-Diamino-6-(5'-phosphoribosylamino)-4-pyrimidineone + PPi + Formate + 3 H+ | cytosol | 3.5.4.25 | MDA3822822.1 | -
2,5-Diamino-6-hydroxy-4-(5-phosphoribosylamino)-pyrimidine 2-aminohydrolase | H2O + H+ + 2,5-Diamino-6-(5'-phosphoribosylamino)-4-pyrimidineone → 5-Amino-6--5-phosphoribosylaminouracil + NH3 | cytosol | 3.5.4.26 | MDA3821967.1 | -
5-amino-6-(5-phosphoribitylamino)uracil:NADP+ 1'-oxidoreductase | 5-Amino-6--5-phosphoribitylaminouracil + NADP ⇌ NADPH + H+ + 5-Amino-6--5-phosphoribosylaminouracil | cytosol | 1.1.1.193 | MDA3821967.1 | -
2,5-diamino-6-(5-phospho-D-ribitylamino)pyrimidin-4(3H)-one:NAD+ 1'-oxidoreductase | NADH + H+ + 2,5-Diamino-6-(5'-phosphoribosylamino)-4-pyrimidineone → NAD + 2,5-diamino-6-ribitylamino-4(3H)-pyrimidinone 5'-phosphate | cytosol | 1.1.1.302 | - | -
2,5-diamino-6-ribitylamino-4(3H)-pyrimidinone 5'-phosphate deaminase | 2,5-diamino-6-ribitylamino-4(3H)-pyrimidinone 5'-phosphate + H2O + H+ → NH3 + 5-Amino-6--5-phosphoribitylaminouracil | cytosol | 3.5.4.- | MDA3821967.1 | -

Subsystem: Riboflavin metabolism